Path2Models BMID000000141995: Ubiquinone and other terpenoid-quinone biosynthesis
Organism: Chlamydia trachomatis serovar L2b (strain UCH-1/proctitis)
13 reactions and 5 genes.
The model assigns no subsystems; reactions are grouped by the KEGG pathway of their KEGG reaction, so a group may be only a fragment of its pathway. Arrows are two-way because the pipeline did not curate directions.

reaction | equation | compartment | EC | gene rule | PMID
4-hydroxy-3-polyprenylbenzoate carboxy-lyase | H(+) + 4-Hydroxy-3-polyprenylbenzoate ⇌ CO(2) + 2-Polyprenylphenol | intracellular | 4.1.1.- | CTLon_0467 | -
3-octaprenyl-4-hydroxybenzoate carboxy-lyase | H(+) + 4-hydroxy-3-octaprenylbenzoate ⇌ CO(2) + 2-octaprenylphenol | intracellular | 4.1.1.- | CTLon_0467 or MetaCyc_GJU4_231_MONOMER | -
R04987 | 3-(all-trans-octaprenyl)benzene-1,2-diol + H2O + NADP(+) ⇌ H(+) + 2-octaprenylphenol + dioxygen + NADPH | intracellular | 1.14.13.- | - | -
R06859 | H(+) + Phylloquinone + S-adenosyl-L-homocysteine ⇌ S-adenosyl-L-methionine + demethylphylloquinone | intracellular | 2.1.1.163 | CTLon_0683 | -
S-adenosyl-L-methione:demethylmenaquinone methyltransferase | H(+) + S-adenosyl-L-homocysteine + Menaquinone ⇌ S-adenosyl-L-methionine + 2-Demethylmenaquinone | intracellular | 2.1.1.163 | CTLon_0683 | -
R08774 | S-adenosyl-L-homocysteine + 2-Polyprenyl-3-methyl-6-methoxy-1,4-benzoquinone ⇌ S-adenosyl-L-methionine + 2-Polyprenyl-6-methoxy-1,4-benzoquinone | intracellular | 2.1.1.201 | CTLon_0683 | -
methyltransferase | H(+) + S-adenosyl-L-homocysteine + 2-Octaprenyl-3-methyl-6-methoxy-1,4-benzoquinone ⇌ S-adenosyl-L-methionine + 6-methoxy-2-octaprenyl-1,4-benzoquinone | intracellular | 2.1.1.163, 2.1.1.201 | CTLon_0683 | -
S-adenosyl-L-methionine:3-(all-trans-octaprenyl)benzene-1,2-diol 2-O-methyltransferase | H(+) + 2-methoxy-6-(all-trans-octaprenyl)phenol + S-adenosyl-L-homocysteine ⇌ S-adenosyl-L-methionine + 3-(all-trans-octaprenyl)benzene-1,2-diol | intracellular | 2.1.1.222, 2.1.1.64 | - | -
L-tyrosine:2-oxoglutarate aminotransferase | 2-oxoglutarate + L-tyrosine zwitterion ⇌ 3-(4-hydroxyphenyl)pyruvate + L-glutamate | intracellular | 2.6.1.1, 2.6.1.5, 2.6.1.57, 2.6.1.9 | CTLon_0005 | -
Polyisopentenylpyrolinate:4-hydroxybenzoate nonaprenyltransferase | H(+) + diphosphate(3-) + 4-Hydroxy-3-polyprenylbenzoate ⇌ 4-hydroxybenzoate + all-trans-Polyprenyl diphosphate | intracellular | 2.5.1.-, 2.5.1.39 | CTLon_0466 | -
all-trans-octaprenyl-diphosphate:4-hydroxybenzoate 3-octaprenyltransferase | 4-hydroxybenzoate + all-trans-Octaprenyl diphosphate ⇌ diphosphate(3-) + 4-hydroxy-3-octaprenylbenzoate | intracellular | 2.5.1.-, 2.5.1.39 | CTLon_0466 | -
R05616 | all-trans-Hexaprenyl diphosphate + 4-hydroxybenzoate ⇌ diphosphate(3-) + 3-hexaprenyl-4-hydroxybenzoate | intracellular | 2.5.1.-, 2.5.1.39 | - | -
solanesyl-diphosphate:4-hydroxybenzoate nonaprenyltransferase | H(+) + diphosphate(3-) + nonaprenyl-4-hydroxybenzoate ⇌ 4-hydroxybenzoate + Solanesyl diphosphate | intracellular | 2.5.1.39 | - | -